One subsystem of Achromobacter xylosoxidans GCA_001957045.1 (cristalzucsd/Achromobacter_xylosoxidans), a genome-scale metabolic model of Achromobacter xylosoxidans: 19 reactions and 23 genes.
The model file names no subsystems; reactions are grouped by the subsystem or pathway that their identifiers have in BiGG, VMH, KEGG or MetaCyc, so a group may be only a fragment of its pathway.

1. Succinyl-diaminopimelate desuccinylase, EC 3.5.1.18
   N-Succinyl-LL-2,6-diaminoheptanedioate + H2O => LL-2,6-Diaminoheptanedioate + Succinate  (cytoplasm)
   Genes: G_OMG80364__46__1 [OMG80364.1]

2. Diaminopimelate epimerase, EC 5.1.1.7
   LL-2,6-Diaminoheptanedioate <=> Meso-2,6-Diaminoheptanedioate  (cytoplasm)
   Genes: G_OMG84243__46__1 [OMG84243.1]

3. Diaminopimelate decarboxylase, EC 4.1.1.20
   H+ + Meso-2,6-Diaminoheptanedioate => L-Lysine + CO2  (cytoplasm)
   Genes: G_OMG80184__46__1 [OMG80184.1] or G_OMG86725__46__1 [OMG86725.1]

4. Lysine decarboxylase, EC 4.1.1.18
   H+ + L-Lysine => 1,5-Diaminopentane + CO2  (cytoplasm)
   Genes: G_OMG91955__46__1 [OMG91955.1]

5. Lysine 2,3-aminomutase, EC 5.4.3.2
   L-Lysine <=> (3S)-3,6-Diaminohexanoate  (cytoplasm)
   Genes: G_OMG82965__46__1 [OMG82965.1]

6. Aspartate kinase, EC 2.7.2.4
   L-Aspartate + ATP <=> ADP + 4-Phospho-L-aspartate  (cytoplasm)
   Genes: G_OMG81027__46__1 [OMG81027.1]

7. Aspartate-semialdehyde dehydrogenase, EC 1.2.1.11
   L-Aspartate 4-semialdehyde + Phosphate + Nicotinamide adenine dinucleotide phosphate <=> H+ + Nicotinamide adenine dinucleotide phosphate - reduced + 4-Phospho-L-aspartate  (cytoplasm)
   Genes: G_OMG81681__46__1 [OMG81681.1]

8. Homoserine dehydrogenase (NADPH), EC 1.1.1.3
   L-Homoserine + Nicotinamide adenine dinucleotide phosphate <=> H+ + L-Aspartate 4-semialdehyde + Nicotinamide adenine dinucleotide phosphate - reduced  (cytoplasm)
   Genes: G_OMG86026__46__1 [OMG86026.1] or G_OMG76418__46__1 [OMG76418.1]

9. Dihydrodipicolinate synthase
   L-Aspartate 4-semialdehyde + Pyruvate => H+ + 2 H2O + 2,3-Dihydrodipicolinate  (cytoplasm)
   Genes: G_OMG87615__46__1 [OMG87615.1]

10. Dihydrodipicolinate reductase (NADPH), EC 1.3.1.26
   H+ + Nicotinamide adenine dinucleotide phosphate - reduced + 2,3-Dihydrodipicolinate => Nicotinamide adenine dinucleotide phosphate + 2,3,4,5-Tetrahydrodipicolinate  (cytoplasm)
   Genes: G_OMG89890__46__1 [OMG89890.1]

11. Tetrahydrodipicolinate succinylase, EC 2.3.1.117
   H2O + 2,3,4,5-Tetrahydrodipicolinate + Succinyl-CoA => N-Succinyl-2-L-amino-6-oxoheptanedioate + Coenzyme A  (cytoplasm)
   Genes: G_OMG90979__46__1 [OMG90979.1] or G_OMG80252__46__1 [OMG80252.1]

12. Succinyldiaminopimelate transaminase, EC 2.6.1.17
   2-Oxoglutarate + N-Succinyl-LL-2,6-diaminoheptanedioate <=> L-Glutamate + N-Succinyl-2-L-amino-6-oxoheptanedioate  (cytoplasm)
   Genes: G_OMG80253__46__1 [OMG80253.1]

13. L-allo-Threonine Aldolase
   L-Allo-threonine => Glycine + Acetaldehyde  (cytoplasm)
   Genes: G_OMG90138__46__1 [OMG90138.1] or G_OMG85658__46__1 [OMG85658.1]

14. Homoserine kinase, EC 2.7.1.39
   L-Homoserine + ATP => H+ + ADP + O-Phospho-L-homoserine  (cytoplasm)
   Genes: G_OMG89202__46__1 [OMG89202.1]

15. Threonine synthase, EC 4.2.3.1
   H2O + O-Phospho-L-homoserine => L-Threonine + Phosphate  (cytoplasm)
   Genes: G_OMG85917__46__1 [OMG85917.1]

16. Threonine aldolase, EC 4.1.2.5, 4.1.2.48
   L-Threonine => Glycine + Acetaldehyde  (cytoplasm)
   Genes: G_OMG90437__46__1 [OMG90437.1] or G_OMG90983__46__1 [OMG90983.1] or G_OMG85658__46__1 [OMG85658.1]

17. L-allo-threonine dehydrogenase, EC 1.1.1.381
   Nicotinamide adenine dinucleotide phosphate + L-Allo-threonine <=> H+ + L-2-Amino-3-oxobutanoate + Nicotinamide adenine dinucleotide phosphate - reduced  (cytoplasm)
   Genes: G_OMG90981__46__1 [OMG90981.1]

18. L-2-amino-3-oxobutanoate decarboxylation (spontaneous), EC 1.1.1.381
   H+ + L-2-Amino-3-oxobutanoate => Aminoacetone + CO2  (cytoplasm)
   Genes: none (spontaneous)

19. Aminopropanol dehydrogenase reversible, EC 2.3.1.37, 1.1.1.75
   H+ + Aminoacetone + Nicotinamide adenine dinucleotide - reduced <=> Nicotinamide adenine dinucleotide + 1-Aminopropan-2-ol  (cytoplasm)
   Genes: G_OMG84928__46__1 [OMG84928.1]

Genes: G_OMG80364__46__1, G_OMG84243__46__1, G_OMG85917__46__1, G_OMG87615__46__1, G_OMG81027__46__1, G_OMG81681__46__1, G_OMG80184__46__1, G_OMG86725__46__1, G_OMG86026__46__1, G_OMG76418__46__1, G_OMG91955__46__1, G_OMG90979__46__1, G_OMG80252__46__1, G_OMG90138__46__1, G_OMG85658__46__1, G_OMG90437__46__1, G_OMG90983__46__1, G_OMG89890__46__1, G_OMG84928__46__1, G_OMG89202__46__1, G_OMG82965__46__1, G_OMG90981__46__1, G_OMG80253__46__1

Subsystem: Threonine and Lysine Metabolism